Tyrosine metabolism in Homo sapiens
Subsystem of reconC (resendislab/Modeling_Heterogeneity_Cancer_Metabolism_MICOM), a genome-scale metabolic model of Homo sapiens. It holds 5 reactions and 4 genes.

- dioxygen + H+ + NADPH(4-) -> hydrogen peroxide + NADP(3-) in the cytoplasm. Hydrogen peroxide synthesis (NADPH dependent) (EC 1.6.3.1), encoded by DUOX2 or DUOX1. PMID 15677770, 15972824. SAB lumped reaction--first O2 goes to superoxide radical, then dismutes to H2O2
- dioxygen + 2 L-tyrosine -> 2 L-dopa in the cytoplasm. Tyrosine:dopa oxidase (EC 1.14.18.1), encoded by TYR. PMID 5294951.
- H+ + L-dopa -> CO2 + dopaminium(1+) in the cytoplasm. 3-Hydroxy-L-tyrosine carboxy-lyase (EC 4.1.1.28), encoded by DDC.
- dioxygen + 2 leucodopachrome -> 2 H2O + 2 L-dopachromate in the cytoplasm. L-dopachrome isomerase 1 (EC 1.14.18.1), encoded by TYR. PMID 5294951.
- H+ + NADH(2-) + L-dopachromate <-> NAD(1-) + leucodopachrome in the cytoplasm. RE3198, no gene assigned. PMID 11744399.

Genes: DDC, TYR, DUOX2, DUOX1